# Biosynthesis of secondary metabolites - Mycolicibacterium smegmatis MC2 155 (part 1 of 3)
KEGG pathway msg01110
Organism: Mycolicibacterium smegmatis MC2 155 (Prokaryotes > Bacteria > Actinomycetota > Mycolicibacterium)
Genes are placed on KEGG's reference pathway by orthology. The organism may not use every step.
Class: Pathway map

## Valine/isoleucine biosynthesis, pyruvate => valine / 2-oxobutanoate => isoleucine (module M00019, complete in this genome)
1. Pyruvate <=> (S)-2-Acetolactate. (S)-2-Acetolactate + CO2 <=> 2 Pyruvate (R00226, EC 2.2.1.6). Catalysed by acetolactate synthase I/II/III large subunit: MSMEI_1452, ilvB (MSMEI_2312), ilvX (MSMEI_4247), MSMEI_4350; acetolactate synthase I/III small subunit: ilvH (MSMEI_2313).
2. (S)-2-Acetolactate <=> 3-Hydroxy-3-methyl-2-oxobutanoic acid (R05071, EC 1.1.1.86). Catalysed by ketol-acid reductoisomerase: ilvC (MSMEI_2314).
3. 3-Hydroxy-3-methyl-2-oxobutanoic acid <=> (R)-2,3-Dihydroxy-3-methylbutanoate. (R)-2,3-Dihydroxy-3-methylbutanoate + NADP+ <=> 3-Hydroxy-3-methyl-2-oxobutanoic acid + NADPH + H+ (R04440, EC 1.1.1.86). Catalysed by ketol-acid reductoisomerase: ilvC.
* Alternative to steps 2-3: (S)-2-Acetolactate => (R)-2,3-Dihydroxy-3-methylbutanoate. (R)-2,3-Dihydroxy-3-methylbutanoate + NADP+ <=> (S)-2-Acetolactate + NADPH + H+ (R04439, EC 1.1.1.86). Catalysed by ketol-acid reductoisomerase: ilvC.
4. (R)-2,3-Dihydroxy-3-methylbutanoate <=> 3-Methyl-2-oxobutanoic acid. (R)-2,3-Dihydroxy-3-methylbutanoate <=> 3-Methyl-2-oxobutanoic acid + H2O (R04441, EC 4.2.1.9). Catalysed by dihydroxy-acid dehydratase: ilvD (MSMEI_0222), MSMEI_0469, MSMEI_1252.
5. 3-Methyl-2-oxobutanoic acid <=> L-Valine. L-Valine + 2-Oxoglutarate <=> 3-Methyl-2-oxobutanoic acid + L-Glutamate (R01214, EC 2.6.1.42). Catalysed by branched-chain amino acid aminotransferase: ilvE (MSMEI_4176).
6. New starting compound: 2-Oxobutanoate <=> (S)-2-Aceto-2-hydroxybutanoate. Pyruvate + 2-Oxobutanoate <=> (S)-2-Aceto-2-hydroxybutanoate + CO2 (R08648, EC 2.2.1.6). Catalysed by acetolactate synthase I/II/III large subunit: MSMEI_1452, ilvB, ilvX, MSMEI_4350; acetolactate synthase I/III small subunit: ilvH.
7. (S)-2-Aceto-2-hydroxybutanoate <=> (R)-3-Hydroxy-3-methyl-2-oxopentanoate (R05069, EC 1.1.1.86). Catalysed by ketol-acid reductoisomerase: ilvC.
8. (R)-3-Hydroxy-3-methyl-2-oxopentanoate <=> (R)-2,3-Dihydroxy-3-methylpentanoate. (R)-2,3-Dihydroxy-3-methylpentanoate + NADP+ <=> (R)-3-Hydroxy-3-methyl-2-oxopentanoate + NADPH + H+ (R05068, EC 1.1.1.86). Catalysed by ketol-acid reductoisomerase: ilvC.
9. (R)-2,3-Dihydroxy-3-methylpentanoate <=> (S)-3-Methyl-2-oxopentanoic acid. (R)-2,3-Dihydroxy-3-methylpentanoate <=> (S)-3-Methyl-2-oxopentanoic acid + H2O (R05070, EC 4.2.1.9). Catalysed by dihydroxy-acid dehydratase: ilvD, MSMEI_0469, MSMEI_1252.
10. (S)-3-Methyl-2-oxopentanoic acid <=> L-Isoleucine. L-Isoleucine + 2-Oxoglutarate <=> (S)-3-Methyl-2-oxopentanoic acid + L-Glutamate (R02199, EC 2.6.1.42). Catalysed by branched-chain amino acid aminotransferase: ilvE.

## Histidine biosynthesis, PRPP => histidine (module M00026, complete in this genome)
1. 5-Phospho-alpha-D-ribose 1-diphosphate <=> 1-(5-Phospho-D-ribosyl)-ATP. 1-(5-Phospho-D-ribosyl)-ATP + Diphosphate <=> ATP + 5-Phospho-alpha-D-ribose 1-diphosphate (R01071, EC 2.4.2.17). Catalysed by ATP phosphoribosyltransferase: hisG (MSMEI_4082).
2. 1-(5-Phospho-D-ribosyl)-ATP <=> Phosphoribosyl-AMP. 1-(5-Phospho-D-ribosyl)-ATP + H2O <=> Phosphoribosyl-AMP + Diphosphate (R04035, EC 3.6.1.31). Catalysed by phosphoribosyl-ATP pyrophosphohydrolase: hisE (MSMEI_4083).
3. Phosphoribosyl-AMP <=> 5-(5-Phospho-D-ribosylaminoformimino)-1-(5-phosphoribosyl)-imidazole-4-carboxamide. Phosphoribosyl-AMP + H2O <=> 5-(5-Phospho-D-ribosylaminoformimino)-1-(5-phosphoribosyl)-imidazole-4-carboxamide (R04037, EC 3.5.4.19). Catalysed by phosphoribosyl-AMP cyclohydrolase: hisI (MSMEI_3130).
4. 5-(5-Phospho-D-ribosylaminoformimino)-1-(5-phosphoribosyl)-imidazole-4-carboxamide <=> N-(5'-Phospho-D-1'-ribulosylformimino)-5-amino-1-(5''-phospho-D-ribosyl)-4-imidazolecarboxamide (R04640, EC 5.3.1.16). Catalysed by phosphoribosyl isomerase A: MSMEI_3127.
5. N-(5'-Phospho-D-1'-ribulosylformimino)-5-amino-1-(5''-phospho-D-ribosyl)-4-imidazolecarboxamide <=> D-erythro-1-(Imidazol-4-yl)glycerol 3-phosphate. N-(5'-Phospho-D-1'-ribulosylformimino)-5-amino-1-(5''-phospho-D-ribosyl)-4-imidazolecarboxamide + L-Glutamine <=> D-erythro-1-(Imidazol-4-yl)glycerol 3-phosphate + 1-(5'-Phosphoribosyl)-5-amino-4-imidazolecarboxamide + L-Glutamate (R04558, EC 4.3.2.10). Catalysed by imidazole glycerol-phosphate synthase subunit HisF: MSMEI_3129; imidazole glycerol-phosphate synthase subunit HisH: hisH (MSMEI_3126).
6. D-erythro-1-(Imidazol-4-yl)glycerol 3-phosphate <=> 3-(Imidazol-4-yl)-2-oxopropyl phosphate. D-erythro-1-(Imidazol-4-yl)glycerol 3-phosphate <=> 3-(Imidazol-4-yl)-2-oxopropyl phosphate + H2O (R03457, EC 4.2.1.19). Catalysed by imidazoleglycerol-phosphate dehydratase: hisB (MSMEI_3125).
7. 3-(Imidazol-4-yl)-2-oxopropyl phosphate <=> L-Histidinol phosphate. L-Histidinol phosphate + 2-Oxoglutarate <=> 3-(Imidazol-4-yl)-2-oxopropyl phosphate + L-Glutamate (R03243, EC 2.6.1.9). Catalysed by histidinol-phosphate aminotransferase: pat (MSMEI_1455), hisC (MSMEI_3124), pat (MSMEI_6185).
8. L-Histidinol phosphate <=> L-Histidinol. L-Histidinol phosphate + H2O <=> L-Histidinol + Orthophosphate (R03013, EC 3.1.3.15). Catalysed by histidinol-phosphatase: MSMEI_2037.
9. L-Histidinol <=> L-Histidinal. L-Histidinol + NAD+ <=> L-Histidinal + NADH + H+ (R03012, EC 1.1.1.23). Catalysed by histidinol dehydrogenase: hisD (MSMEI_3123).
10. L-Histidinal <=> L-Histidine. L-Histidinal + H2O + NAD+ <=> L-Histidine + NADH + H+ (R01163, EC 1.1.1.23). Catalysed by histidinol dehydrogenase: hisD.

## C5 isoprenoid biosynthesis, non-mevalonate pathway (module M00096, complete in this genome)
1. D-Glyceraldehyde 3-phosphate + Pyruvate <=> 1-Deoxy-D-xylulose 5-phosphate. Pyruvate + D-Glyceraldehyde 3-phosphate <=> 1-Deoxy-D-xylulose 5-phosphate + CO2 (R05636, EC 2.2.1.7). Catalysed by 1-deoxy-D-xylulose-5-phosphate synthase: dxs (MSMEI_2707).
2. 1-Deoxy-D-xylulose 5-phosphate <=> 2-C-Methyl-D-erythritol 4-phosphate. 2-C-Methyl-D-erythritol 4-phosphate + NADP+ <=> 1-Deoxy-D-xylulose 5-phosphate + NADPH + H+ (R05688, EC 1.1.1.267). Catalysed by 1-deoxy-D-xylulose-5-phosphate reductoisomerase: dxr (MSMEI_2516).
3. 2-C-Methyl-D-erythritol 4-phosphate <=> 4-(Cytidine 5'-diphospho)-2-C-methyl-D-erythritol. 2-C-Methyl-D-erythritol 4-phosphate + CTP <=> 4-(Cytidine 5'-diphospho)-2-C-methyl-D-erythritol + Diphosphate (R05633, EC 2.7.7.60). Catalysed by 2-C-methyl-D-erythritol 4-phosphate cytidylyltransferase: ispD (MSMEI_5916).
4. 4-(Cytidine 5'-diphospho)-2-C-methyl-D-erythritol <=> 2-Phospho-4-(cytidine 5'-diphospho)-2-C-methyl-D-erythritol. 4-(Cytidine 5'-diphospho)-2-C-methyl-D-erythritol + ATP <=> 2-Phospho-4-(cytidine 5'-diphospho)-2-C-methyl-D-erythritol + ADP (R05634, EC 2.7.1.148). Catalysed by 4-diphosphocytidyl-2-C-methyl-D-erythritol kinase: ispE (MSMEI_5286).
5. 2-Phospho-4-(cytidine 5'-diphospho)-2-C-methyl-D-erythritol <=> 2-C-Methyl-D-erythritol 2,4-cyclodiphosphate. 2-Phospho-4-(cytidine 5'-diphospho)-2-C-methyl-D-erythritol <=> 2-C-Methyl-D-erythritol 2,4-cyclodiphosphate + CMP (R05637, EC 4.6.1.12). Catalysed by 2-C-methyl-D-erythritol 2,4-cyclodiphosphate synthase: ispF (MSMEI_5915).
6. 2-C-Methyl-D-erythritol 2,4-cyclodiphosphate <=> 1-Hydroxy-2-methyl-2-butenyl 4-diphosphate. 2-C-Methyl-D-erythritol 2,4-cyclodiphosphate + 2 Reduced ferredoxin <=> 1-Hydroxy-2-methyl-2-butenyl 4-diphosphate + H2O + 2 Oxidized ferredoxin (R08689, EC 1.17.7.1). Catalysed by (E)-4-hydroxy-3-methylbut-2-enyl-diphosphate synthase: ispG (MSMEI_2518). Alternatively: 1-Hydroxy-2-methyl-2-butenyl 4-diphosphate + H2O + Oxidized flavodoxin <=> 2-C-Methyl-D-erythritol 2,4-cyclodiphosphate + Reduced flavodoxin (R10859, EC 1.17.7.3). Catalysed by (E)-4-hydroxy-3-methylbut-2-enyl-diphosphate synthase: ispG.
7. 1-Hydroxy-2-methyl-2-butenyl 4-diphosphate <=> Isopentenyl diphosphate. 1-Hydroxy-2-methyl-2-butenyl 4-diphosphate + 2 Reduced ferredoxin + 2 H+ <=> Isopentenyl diphosphate + 2 Oxidized ferredoxin + H2O (R05884, EC 1.17.7.4). Catalysed by 4-hydroxy-3-methylbut-2-en-1-yl diphosphate reductase: ispH1 (MSMEI_5087).
8. Isopentenyl diphosphate <=> Dimethylallyl diphosphate (R01123, EC 5.3.3.2). Catalysed by isopentenyl-diphosphate Delta-isomerase: MSMEI_1025, MSMEI_2277.

## Siroheme biosynthesis, glutamyl-tRNA => siroheme (module M00846, complete in this genome)
1. L-Glutamyl-tRNA(Glu) <=> (S)-4-Amino-5-oxopentanoate. L-Glutamyl-tRNA(Glu) + NADPH + H+ <=> (S)-4-Amino-5-oxopentanoate + tRNA(Glu) + NADP+ (R04109, EC 1.2.1.70). Catalysed by glutamyl-tRNA reductase: hemA (MSMEI_0927).
2. (S)-4-Amino-5-oxopentanoate <=> 5-Aminolevulinate. 5-Aminolevulinate <=> (S)-4-Amino-5-oxopentanoate (R02272, EC 5.4.3.8). Catalysed by glutamate-1-semialdehyde 2,1-aminomutase: MSMEI_0644, hemL (MSMEI_0943), MSMEI_5811.
3. 5-Aminolevulinate <=> Porphobilinogen. 2 5-Aminolevulinate <=> Porphobilinogen + 2 H2O (R00036, EC 4.2.1.24). Catalysed by porphobilinogen synthase: hemB (MSMEI_0930).
4. Porphobilinogen <=> Hydroxymethylbilane. 4 Porphobilinogen + H2O <=> Hydroxymethylbilane + 4 Ammonia (R00084, EC 2.5.1.61). Catalysed by hydroxymethylbilane synthase: hemC (MSMEI_0928).
5. Hydroxymethylbilane <=> Uroporphyrinogen III. Hydroxymethylbilane <=> Uroporphyrinogen III + H2O (R03165, EC 4.2.1.75). Catalysed by uroporphyrinogen-III synthase: MSMEI_0421; uroporphyrinogen III methyltransferase / synthase: MSMEI_0929.
6. Uroporphyrinogen III <=> Precorrin 2. 2 S-Adenosyl-L-methionine + Uroporphyrinogen III <=> 2 S-Adenosyl-L-homocysteine + Precorrin 2 (R03194, EC 2.1.1.107). Catalysed by uroporphyrin-III C-methyltransferase / precorrin-2 dehydrogenase / sirohydrochlorin ferrochelatase: cysG (MSMEI_2556); uroporphyrinogen III methyltransferase / synthase: MSMEI_0929.
7. Precorrin 2 <=> Sirohydrochlorin. Precorrin 2 + NAD+ <=> Sirohydrochlorin + NADH + H+ (R03947, EC 1.3.1.76). Catalysed by uroporphyrin-III C-methyltransferase / precorrin-2 dehydrogenase / sirohydrochlorin ferrochelatase: cysG.
8. Sirohydrochlorin <=> Siroheme. Siroheme + 2 H+ <=> Fe2+ + Sirohydrochlorin (R02864, EC 4.99.1.4). Catalysed by uroporphyrin-III C-methyltransferase / precorrin-2 dehydrogenase / sirohydrochlorin ferrochelatase: cysG.

## Shikimate pathway, phosphoenolpyruvate + erythrose-4P => chorismate (module M00022, complete in this genome)
1. Phosphoenolpyruvate + D-Erythrose 4-phosphate <=> 2-Dehydro-3-deoxy-D-arabino-heptonate 7-phosphate. Phosphoenolpyruvate + D-Erythrose 4-phosphate + H2O <=> 2-Dehydro-3-deoxy-D-arabino-heptonate 7-phosphate + Orthophosphate (R01826, EC 2.5.1.54). Catalysed by 3-deoxy-7-phosphoheptulonate synthase: MSMEI_2729, MSMEI_4144.
2. 2-Dehydro-3-deoxy-D-arabino-heptonate 7-phosphate <=> 3-Dehydroquinate. 2-Dehydro-3-deoxy-D-arabino-heptonate 7-phosphate <=> 3-Dehydroquinate + Orthophosphate (R03083, EC 4.2.3.4). Catalysed by 3-dehydroquinate synthase: aroB (MSMEI_2957).
3. 3-Dehydroquinate <=> 3-Dehydroshikimate. 3-Dehydroquinate <=> 3-Dehydroshikimate + H2O (R03084, EC 4.2.1.10). Catalysed by 3-dehydroquinate dehydratase II: MSMEI_1881, MSMEI_2472.
4. 3-Dehydroshikimate <=> Shikimate. Shikimate + NADP+ <=> 3-Dehydroshikimate + NADPH + H+ (R02413, EC 1.1.1.25). Catalysed by shikimate dehydrogenase: MSMEI_5307.
5. Shikimate <=> Shikimate 3-phosphate. ATP + Shikimate <=> ADP + Shikimate 3-phosphate (R02412, EC 2.7.1.71). Catalysed by shikimate kinase: aroK (MSMEI_2956).
6. Shikimate 3-phosphate <=> 5-O-(1-Carboxyvinyl)-3-phosphoshikimate. Phosphoenolpyruvate + Shikimate 3-phosphate <=> Orthophosphate + 5-O-(1-Carboxyvinyl)-3-phosphoshikimate (R03460, EC 2.5.1.19). Catalysed by 3-phosphoshikimate 1-carboxyvinyltransferase: aroA (MSMEI_1850).
7. 5-O-(1-Carboxyvinyl)-3-phosphoshikimate <=> Chorismate. 5-O-(1-Carboxyvinyl)-3-phosphoshikimate <=> Chorismate + Orthophosphate (R01714, EC 4.2.3.5). Catalysed by chorismate synthase: aroC (MSMEI_2955).

## Threonine biosynthesis, aspartate => homoserine => threonine (module M00018, complete in this genome)
1. L-Aspartate <=> 4-Phospho-L-aspartate. ATP + L-Aspartate <=> ADP + 4-Phospho-L-aspartate (R00480, EC 2.7.2.4). Catalysed by aspartate kinase: ask (MSMEI_6095).
2. 4-Phospho-L-aspartate <=> L-Aspartate 4-semialdehyde. L-Aspartate 4-semialdehyde + Orthophosphate + NADP+ <=> 4-Phospho-L-aspartate + NADPH + H+ (R02291, EC 1.2.1.11). Catalysed by aspartate-semialdehyde dehydrogenase: MSMEI_6094.
3. L-Aspartate 4-semialdehyde <=> L-Homoserine. L-Homoserine + NAD+ <=> L-Aspartate 4-semialdehyde + NADH + H+ (R01773, EC 1.1.1.3). Catalysed by homoserine dehydrogenase: MSMEI_4830. Alternatively: L-Homoserine + NADP+ <=> L-Aspartate 4-semialdehyde + NADPH + H+ (R01775, EC 1.1.1.3). Catalysed by homoserine dehydrogenase: MSMEI_4830.
4. L-Homoserine <=> O-Phospho-L-homoserine. ATP + L-Homoserine <=> ADP + O-Phospho-L-homoserine (R01771, EC 2.7.1.39). Catalysed by homoserine kinase: MSMEI_4828.
5. O-Phospho-L-homoserine <=> L-Threonine. O-Phospho-L-homoserine + H2O <=> L-Threonine + Orthophosphate (R01466, EC 4.2.3.1). Catalysed by threonine synthase: MSMEI_4829.

## Lycopene biosynthesis, geranylgeranyl-PP => lycopene (module M00097, complete in this genome)
1. Geranylgeranyl diphosphate <=> Prephytoene diphosphate. 2 Geranylgeranyl diphosphate <=> Diphosphate + Prephytoene diphosphate (R02065, EC 2.5.1.32). Catalysed by 15-cis-phytoene synthase: MSMEI_2286.
2. Prephytoene diphosphate <=> 15-cis-Phytoene. Prephytoene diphosphate <=> Diphosphate + 15-cis-Phytoene (R04218, EC 2.5.1.32). Catalysed by 15-cis-phytoene synthase: MSMEI_2286.
3. 15-cis-Phytoene <=> 15,9'-dicis-Phytofluene. Reaction R09653. No gene is listed for this step.
4. 15,9'-dicis-Phytofluene <=> 9,15,9'-tricis-zeta-Carotene. Reaction R09654. No gene is listed for this step.
5. 9,15,9'-tricis-zeta-Carotene <=> 9,9'-dicis-zeta-Carotene. Reaction R09655. No gene is listed for this step.
6. 9,9'-dicis-zeta-Carotene <=> 7,9,9'-tricis-Neurosporene. Reaction R09656. No gene is listed for this step.
7. 7,9,9'-tricis-Neurosporene <=> 7,9,7',9'-tetracis-Lycopene. Reaction R09658. No gene is listed for this step.
8. 7,9,7',9'-tetracis-Lycopene <=> Lycopene. Reaction R07512. No gene is listed for this step.
9. From the product of step 2: 15-cis-Phytoene <=> all-trans-Phytofluene. 15-cis-Phytoene + Acceptor <=> all-trans-Phytofluene + Reduced acceptor (R09692, EC 1.3.99.28, 1.3.99.29, 1.3.99.31). Catalysed by phytoene desaturase: MSMEI_2287.
10. all-trans-Phytofluene <=> all-trans-zeta-Carotene. all-trans-Phytofluene + Acceptor <=> all-trans-zeta-Carotene + Reduced acceptor (R04787, EC 1.3.99.28, 1.3.99.29, 1.3.99.31). Catalysed by phytoene desaturase: MSMEI_2287.
11. all-trans-zeta-Carotene <=> all-trans-Neurosporene. all-trans-zeta-Carotene + Reduced acceptor + Oxygen <=> all-trans-Neurosporene + 2 H2O + Acceptor (R04798, EC 1.3.99.26, 1.3.99.28, 1.3.99.31). Catalysed by phytoene desaturase: MSMEI_2287.
12. all-trans-Neurosporene <=> Lycopene. all-trans-Neurosporene + Reduced acceptor + Oxygen <=> Lycopene + Acceptor + 2 H2O (R04800, EC 1.3.99.26, 1.3.99.31). Catalysed by phytoene desaturase: MSMEI_2287.

## Ornithine-ammonia cycle (module M00978, complete in this genome)
1. Ammonia <=> L-Glutamine. ATP + L-Glutamate + Ammonia <=> ADP + Orthophosphate + L-Glutamine (R00253, EC 6.3.1.2). Catalysed by glutamine synthetase: MSMEI_1084, MSMEI_2533, glnA3 (MSMEI_3480), MSMEI_3738, glnA1 (MSMEI_4189), glnA2 (MSMEI_4193), MSMEI_5228, MSMEI_6098, MSMEI_6513.
2. L-Glutamine <=> Carbamoyl phosphate. 2 ATP + L-Glutamine + HCO3- + H2O <=> 2 ADP + Orthophosphate + L-Glutamate + Carbamoyl phosphate (R00575, EC 6.3.5.5). Catalysed by carbamoyl-phosphate synthase large subunit: carB (MSMEI_2973); carbamoyl-phosphate synthase small subunit: carA (MSMEI_2972).
3. Carbamoyl phosphate <=> L-Citrulline. Carbamoyl phosphate + L-Ornithine <=> Orthophosphate + L-Citrulline (R01398, EC 2.1.3.3). Catalysed by ornithine carbamoyltransferase: argF (MSMEI_3683).
4. L-Citrulline <=> N-(L-Arginino)succinate. ATP + L-Citrulline + L-Aspartate <=> AMP + Diphosphate + N-(L-Arginino)succinate (R01954, EC 6.3.4.5). Catalysed by argininosuccinate synthase: argG (MSMEI_3681).
5. N-(L-Arginino)succinate <=> L-Arginine. N-(L-Arginino)succinate <=> Fumarate + L-Arginine (R01086, EC 4.3.2.1). Catalysed by argininosuccinate lyase: argH (MSMEI_3680).
6. L-Arginine <=> CO2 + Ammonia. L-Arginine + 2 H2O <=> L-Ornithine + CO2 + 2 Ammonia (R13308, EC 3.5.3.27). Catalysed by arginine dihydrolase: MSMEI_1379.

## Pantothenate biosynthesis, valine/L-aspartate => pantothenate (module M00119, complete in this genome)
1. L-Valine <=> 3-Methyl-2-oxobutanoic acid. Reaction R01214 (ilvE), as in step 5 of module M00019.
2. 3-Methyl-2-oxobutanoic acid <=> 2-Dehydropantoate. 5,10-Methylenetetrahydrofolate + 3-Methyl-2-oxobutanoic acid + H2O <=> Tetrahydrofolate + 2-Dehydropantoate (R01226, EC 2.1.2.11). Catalysed by 3-methyl-2-oxobutanoate hydroxymethyltransferase: panB (MSMEI_4197).
3. 2-Dehydropantoate <=> (R)-Pantoate. (R)-Pantoate + NADP+ <=> 2-Dehydropantoate + NADPH + H+ (R02472, EC 1.1.1.169). Catalysed by 2-dehydropantoate 2-reductase: MSMEI_0150, MSMEI_2846, MSMEI_6206.
4. New starting compound: L-Aspartate <=> beta-Alanine. L-Aspartate <=> beta-Alanine + CO2 (R00489, EC 4.1.1.11, 4.1.1.15). Catalysed by aspartate 1-decarboxylase: panD (MSMEI_0023); glutamate decarboxylase: gadB (MSMEI_1536).
5. (R)-Pantoate + beta-Alanine <=> Pantothenate. ATP + (R)-Pantoate + beta-Alanine <=> AMP + Diphosphate + Pantothenate (R02473, EC 6.3.2.1). Catalysed by pantoate--beta-alanine ligase: panC (MSMEI_5938).

## Leucine biosynthesis, 2-oxoisovalerate => 2-oxoisocaproate (module M00432, complete in this genome)
1. 3-Methyl-2-oxobutanoic acid + Acetyl-CoA <=> alpha-Isopropylmalate. alpha-Isopropylmalate + CoA <=> Acetyl-CoA + 3-Methyl-2-oxobutanoic acid + H2O (R01213, EC 2.3.3.13). Catalysed by 2-isopropylmalate synthase: leuA (MSMEI_6108).
2. alpha-Isopropylmalate <=> (2R,3S)-3-Isopropylmalate. alpha-Isopropylmalate <=> 2-Isopropylmaleate + H2O (R03968, EC 4.2.1.33). Catalysed by 3-isopropylmalate/(R)-2-methylmalate dehydratase large subunit: leuC (MSMEI_2327), MSMEI_2445, MSMEI_6671; 3-isopropylmalate/(R)-2-methylmalate dehydratase small subunit: leuD (MSMEI_2328), MSMEI_2444, MSMEI_6670. Then: (2R,3S)-3-Isopropylmalate <=> 2-Isopropylmaleate + H2O (R04001, EC 4.2.1.33). Catalysed by 3-isopropylmalate/(R)-2-methylmalate dehydratase large subunit: leuC, MSMEI_2445, MSMEI_6671; 3-isopropylmalate/(R)-2-methylmalate dehydratase small subunit: leuD, MSMEI_2444, MSMEI_6670.
3. (2R,3S)-3-Isopropylmalate => 4-Methyl-2-oxopentanoate. (2R,3S)-3-Isopropylmalate + NAD+ <=> (2S)-2-Isopropyl-3-oxosuccinate + NADH + H+ (R04426, EC 1.1.1.85). Catalysed by 3-isopropylmalate dehydrogenase: leuB (MSMEI_2319), MSMEI_3200. Then: 4-Methyl-2-oxopentanoate + CO2 <=> (2S)-2-Isopropyl-3-oxosuccinate (R01652). Non-enzymatic.

## dTDP-L-Rha biosynthesis, Glc-1P => dTDP-L-Rha (module M00793, complete in this genome)
1. D-Glucose 1-phosphate <=> dTDP-glucose. dTTP + D-Glucose 1-phosphate <=> Diphosphate + dTDP-glucose (R02328, EC 2.7.7.24). Catalysed by glucose-1-phosphate thymidylyltransferase: rmlA (MSMEI_0377), rmlA (MSMEI_5822).
2. dTDP-glucose <=> dTDP-4-oxo-6-deoxy-D-glucose. dTDP-glucose <=> dTDP-4-oxo-6-deoxy-D-glucose + H2O (R06513, EC 4.2.1.46). Catalysed by dTDP-glucose 4,6-dehydratase: rmlB (MSMEI_1476).
3. dTDP-4-oxo-6-deoxy-D-glucose <=> dTDP-4-dehydro-beta-L-rhamnose (R06514, EC 5.1.3.13). Catalysed by dTDP-4-dehydrorhamnose 3,5-epimerase: rmlC (MSMEI_1475), MSMEI_5815.
4. dTDP-4-dehydro-beta-L-rhamnose <=> dTDP-L-rhamnose. dTDP-L-rhamnose + NADP+ <=> dTDP-4-dehydro-beta-L-rhamnose + NADPH + H+ (R02777, EC 1.1.1.133). Catalysed by dTDP-4-dehydrorhamnose reductase: rmlD (MSMEI_1782).

## C10-C20 isoprenoid biosynthesis, bacteria (module M00364, complete in this genome)
1. Dimethylallyl diphosphate + Isopentenyl diphosphate <=> Geranyl diphosphate. Dimethylallyl diphosphate + Isopentenyl diphosphate <=> Diphosphate + Geranyl diphosphate (R01658, EC 2.5.1.1). Catalysed by geranylgeranyl diphosphate synthase, type I: idsA2 (MSMEI_4140).
2. Geranyl diphosphate + Isopentenyl diphosphate <=> trans,trans-Farnesyl diphosphate. Geranyl diphosphate + Isopentenyl diphosphate <=> Diphosphate + trans,trans-Farnesyl diphosphate (R02003, EC 2.5.1.10). Catalysed by geranylgeranyl diphosphate synthase, type I: idsA2.
3. trans,trans-Farnesyl diphosphate + Isopentenyl diphosphate <=> Geranylgeranyl diphosphate. trans,trans-Farnesyl diphosphate + Isopentenyl diphosphate <=> Diphosphate + Geranylgeranyl diphosphate (R02061, EC 2.5.1.29). Catalysed by geranylgeranyl diphosphate synthase, type I: idsA2.

## Ergothioneine biosynthesis, bacteria, histidine => ergothioneine (module M01062, complete in this genome)
1. L-Glutamate + L-Cysteine => gamma-L-Glutamyl-L-cysteine. ATP + L-Glutamate + L-Cysteine <=> ADP + Orthophosphate + gamma-L-Glutamyl-L-cysteine (R00894, EC 6.3.2.2). Catalysed by glutamate---cysteine ligase: gshA (MSMEI_6089).
2. New starting compound: L-Histidine => Hercynine. L-Histidine + 3 S-Adenosyl-L-methionine + H+ <=> Hercynine + 3 S-Adenosyl-L-homocysteine (R01169, EC 2.1.1.44). Catalysed by L-histidine Nalpha-methyltransferase: MSMEI_6086.
3. gamma-L-Glutamyl-L-cysteine + Hercynine => gamma-L-Glutamyl-S-(hercyn-2-yl)-L-cysteine S-oxide. Hercynine + gamma-L-Glutamyl-L-cysteine + Oxygen <=> gamma-L-Glutamyl-S-(hercyn-2-yl)-L-cysteine S-oxide + H2O (R11013, EC 1.14.99.50). Catalysed by gamma-glutamyl hercynylcysteine S-oxide synthase: MSMEI_6088.
4. gamma-L-Glutamyl-S-(hercyn-2-yl)-L-cysteine S-oxide => S-(Hercyn-2-yl)-L-cysteine S-oxide. gamma-L-Glutamyl-S-(hercyn-2-yl)-L-cysteine S-oxide + H2O <=> S-(Hercyn-2-yl)-L-cysteine S-oxide + L-Glutamate (R11021, EC 3.5.1.118). Catalysed by gamma-glutamyl hercynylcysteine S-oxide hydrolase: MSMEI_6087.
5. S-(Hercyn-2-yl)-L-cysteine S-oxide => Ergothioneine. S-(Hercyn-2-yl)-L-cysteine S-oxide + Reduced acceptor <=> Ergothioneine + Pyruvate + Ammonia + Acceptor (R11023, EC 4.4.1.36). Catalysed by hercynylcysteine S-oxide lyase: MSMEI_6085.

## Heme biosynthesis, plants and bacteria, glutamate => heme (module M00121, partly present)
1. L-Glutamate <=> L-Glutamyl-tRNA(Glu). tRNA(Glu) + L-Glutamate + ATP <=> L-Glutamyl-tRNA(Glu) + Diphosphate + AMP (R05578, EC 6.1.1.17). Catalysed by glutamyl-tRNA synthetase: MSMEI_2323, MSMEI_6141.
2. L-Glutamyl-tRNA(Glu) <=> (S)-4-Amino-5-oxopentanoate. Reaction R04109 (hemA), as in step 1 of module M00846.
3. (S)-4-Amino-5-oxopentanoate <=> 5-Aminolevulinate. Reaction R02272 (MSMEI_0644, hemL, MSMEI_5811), as in step 2 of module M00846.
4. 5-Aminolevulinate <=> Porphobilinogen. Reaction R00036 (hemB), as in step 3 of module M00846.
5. Porphobilinogen <=> Hydroxymethylbilane. Reaction R00084 (hemC), as in step 4 of module M00846.
6. Hydroxymethylbilane <=> Uroporphyrinogen III. Reaction R03165 (MSMEI_0421, MSMEI_0929), as in step 5 of module M00846.
7. Uroporphyrinogen III <=> Coproporphyrinogen III. Uroporphyrinogen III <=> Coproporphyrinogen III + 4 CO2 (R03197, EC 4.1.1.37). Catalysed by uroporphyrinogen decarboxylase: hemE (MSMEI_2711).
8. Coproporphyrinogen III <=> Protoporphyrinogen IX. Reaction R03220 or R06895. No gene is listed for this step.
9. Protoporphyrinogen IX <=> Protoporphyrin. Protoporphyrinogen IX + 3 Oxygen <=> Protoporphyrin + 3 Hydrogen peroxide (R03222, EC 1.3.3.4). Catalysed by protoporphyrinogen/coproporphyrinogen III oxidase: hemY (MSMEI_2712).
10. Protoporphyrin <=> Heme. Protoporphyrin + Fe2+ <=> Heme + 2 H+ (R00310, EC 4.98.1.1). Catalysed by protoporphyrin/coproporphyrin ferrochelatase: hemH (MSMEI_3071).

## Riboflavin biosynthesis, plants and bacteria, GTP => riboflavin/FMN/FAD (module M00125, partly present)
1. GTP <=> 2,5-Diamino-6-(5-phospho-D-ribosylamino)pyrimidin-4(3H)-one. GTP + 4 H2O <=> Formate + 2,5-Diamino-6-(5-phospho-D-ribosylamino)pyrimidin-4(3H)-one + 2 Orthophosphate (R00425, EC 3.5.4.25). Catalysed by 3,4-dihydroxy 2-butanone 4-phosphate synthase / GTP cyclohydrolase II: ribAB (MSMEI_2995).
2. 2,5-Diamino-6-(5-phospho-D-ribosylamino)pyrimidin-4(3H)-one <=> 5-Amino-6-(5'-phosphoribosylamino)uracil. 2,5-Diamino-6-(5-phospho-D-ribosylamino)pyrimidin-4(3H)-one + H2O <=> 5-Amino-6-(5'-phosphoribosylamino)uracil + Ammonia (R03459, EC 3.5.4.26). Catalysed by diaminohydroxyphosphoribosylaminopyrimidine deaminase / 5-amino-6-(5-phosphoribosylamino)uracil reductase: ribD (MSMEI_2991).
3. 5-Amino-6-(5'-phosphoribosylamino)uracil <=> 5-Amino-6-(5'-phospho-D-ribitylamino)uracil. 5-Amino-6-(5'-phospho-D-ribitylamino)uracil + NADP+ <=> 5-Amino-6-(5'-phosphoribosylamino)uracil + NADPH + H+ (R03458, EC 1.1.1.193). Catalysed by diaminohydroxyphosphoribosylaminopyrimidine deaminase / 5-amino-6-(5-phosphoribosylamino)uracil reductase: ribD.
4. 5-Amino-6-(5'-phospho-D-ribitylamino)uracil <=> 5-Amino-6-(1-D-ribitylamino)uracil. Reaction R07280. No gene is listed for this step.
5. New starting compound: D-Ribulose 5-phosphate <=> L-3,4-Dihydroxybutan-2-one 4-phosphate. D-Ribulose 5-phosphate <=> L-3,4-Dihydroxybutan-2-one 4-phosphate + Formate (R07281, EC 4.1.99.12). Catalysed by 3,4-dihydroxy 2-butanone 4-phosphate synthase / GTP cyclohydrolase II: ribAB.
6. 5-Amino-6-(1-D-ribitylamino)uracil + L-3,4-Dihydroxybutan-2-one 4-phosphate <=> 6,7-Dimethyl-8-(D-ribityl)lumazine. 5-Amino-6-(1-D-ribitylamino)uracil + L-3,4-Dihydroxybutan-2-one 4-phosphate <=> 6,7-Dimethyl-8-(D-ribityl)lumazine + 2 H2O + Orthophosphate (R04457, EC 2.5.1.78). Catalysed by 6,7-dimethyl-8-ribityllumazine synthase: ribH (MSMEI_2996), MSMEI_6420.
7. 6,7-Dimethyl-8-(D-ribityl)lumazine <=> Riboflavin. 2 6,7-Dimethyl-8-(D-ribityl)lumazine <=> Riboflavin + 5-Amino-6-(1-D-ribitylamino)uracil (R00066, EC 2.5.1.9). Catalysed by riboflavin synthase: ribE (MSMEI_2994).
8. Riboflavin <=> FMN. ATP + Riboflavin <=> ADP + FMN (R00549, EC 2.7.1.26). Catalysed by riboflavin kinase / FMN adenylyltransferase: ribF (MSMEI_2590).
9. FMN <=> FAD. ATP + FMN <=> Diphosphate + FAD (R00161, EC 2.7.7.2). Catalysed by riboflavin kinase / FMN adenylyltransferase: ribF.

## Menaquinone biosynthesis, chorismate (+ polyprenyl-PP) => menaquinol (module M00116, partly present)
1. Chorismate <=> Isochorismate (R01717, EC 5.4.4.2). Catalysed by isochorismate synthase: entC (MSMEI_1884).
2. Isochorismate <=> 2-Succinyl-5-enolpyruvyl-6-hydroxy-3-cyclohexene-1-carboxylate. Isochorismate + 2-Oxoglutarate <=> 2-Succinyl-5-enolpyruvyl-6-hydroxy-3-cyclohexene-1-carboxylate + CO2 (R08165, EC 2.2.1.9). Catalysed by 2-succinyl-5-enolpyruvyl-6-hydroxy-3-cyclohexene-1-carboxylate synthase: menD (MSMEI_1077).
3. 2-Succinyl-5-enolpyruvyl-6-hydroxy-3-cyclohexene-1-carboxylate <=> (1R,6R)-6-Hydroxy-2-succinylcyclohexa-2,4-diene-1-carboxylate. Reaction R08166. No gene is listed for this step.
4. (1R,6R)-6-Hydroxy-2-succinylcyclohexa-2,4-diene-1-carboxylate <=> 2-Succinylbenzoate. 2-Succinylbenzoate + H2O <=> (1R,6R)-6-Hydroxy-2-succinylcyclohexa-2,4-diene-1-carboxylate (R04031, EC 4.2.1.113). Catalysed by o-succinylbenzoate synthase: menC (MSMEI_1070), menC (MSMEI_3400).
5. 2-Succinylbenzoate <=> 2-Succinylbenzoyl-CoA. ATP + 2-Succinylbenzoate + CoA <=> AMP + Diphosphate + 2-Succinylbenzoyl-CoA (R04030, EC 6.2.1.26). Catalysed by o-succinylbenzoate---CoA ligase: menE (MSMEI_1029).
6. 2-Succinylbenzoyl-CoA <=> 1,4-Dihydroxy-2-naphthoyl-CoA. 2-Succinylbenzoyl-CoA <=> 1,4-Dihydroxy-2-naphthoyl-CoA + H2O (R07263, EC 4.1.3.36). Catalysed by naphthoate synthase: menB (MSMEI_1042), MSMEI_4015.
7. 1,4-Dihydroxy-2-naphthoyl-CoA <=> 1,4-Dihydroxy-2-naphthoate. 1,4-Dihydroxy-2-naphthoyl-CoA + H2O <=> 1,4-Dihydroxy-2-naphthoate + CoA (R07262, EC 3.1.2.28). Catalysed by 1,4-dihydroxy-2-naphthoyl-CoA hydrolase: MSMEI_3543.
8. 1,4-Dihydroxy-2-naphthoate + all-trans-Polyprenyl diphosphate <=> Demethylmenaquinol. all-trans-Polyprenyl diphosphate + 1,4-Dihydroxy-2-naphthoate <=> Demethylmenaquinol + Diphosphate + CO2 (R10757, EC 2.5.1.74). Catalysed by 1,4-dihydroxy-2-naphthoate polyprenyltransferase: menA (MSMEI_0961).
9. Demethylmenaquinol <=> Menaquinol. Demethylmenaquinol + S-Adenosyl-L-methionine <=> Menaquinol + S-Adenosyl-L-homocysteine (R09736, EC 2.1.1.163). Catalysed by demethylmenaquinone methyltransferase / 2-methoxy-6-polyprenyl-1,4-benzoquinol methylase: ubiE (MSMEI_1083).

## Lysine biosynthesis, DAP aminotransferase pathway, aspartate => lysine (module M00527, partly present)
1. L-Aspartate <=> 4-Phospho-L-aspartate. Reaction R00480 (ask), as in step 1 of module M00018.
2. 4-Phospho-L-aspartate <=> L-Aspartate 4-semialdehyde. Reaction R02291 (MSMEI_6094), as in step 2 of module M00018.
3. L-Aspartate 4-semialdehyde <=> (2S,4S)-4-Hydroxy-2,3,4,5-tetrahydrodipicolinate. L-Aspartate 4-semialdehyde + Pyruvate <=> (2S,4S)-4-Hydroxy-2,3,4,5-tetrahydrodipicolinate + H2O (R10147, EC 4.3.3.7). Catalysed by 4-hydroxy-tetrahydrodipicolinate synthase: MSMEI_0856, MSMEI_1124, dapA (MSMEI_2619).
4. (2S,4S)-4-Hydroxy-2,3,4,5-tetrahydrodipicolinate <=> 2,3,4,5-Tetrahydrodipicolinate. 2,3,4,5-Tetrahydrodipicolinate + NAD+ + H2O <=> (2S,4S)-4-Hydroxy-2,3,4,5-tetrahydrodipicolinate + NADH + H+ (R04198, EC 1.17.1.8). Catalysed by 4-hydroxy-tetrahydrodipicolinate reductase: MSMEI_0717, dapB (MSMEI_2600). Alternatively: 2,3,4,5-Tetrahydrodipicolinate + NADP+ + H2O <=> (2S,4S)-4-Hydroxy-2,3,4,5-tetrahydrodipicolinate + NADPH + H+ (R04199, EC 1.17.1.8). Catalysed by 4-hydroxy-tetrahydrodipicolinate reductase: MSMEI_0717, dapB.
5. 2,3,4,5-Tetrahydrodipicolinate <=> LL-2,6-Diaminoheptanedioate. Reaction R07613. No gene is listed for this step.
6. LL-2,6-Diaminoheptanedioate <=> meso-2,6-Diaminoheptanedioate (R02735, EC 5.1.1.7). Catalysed by diaminopimelate epimerase: dapF (MSMEI_2668).
7. meso-2,6-Diaminoheptanedioate <=> L-Lysine. meso-2,6-Diaminoheptanedioate <=> L-Lysine + CO2 (R00451, EC 4.1.1.20). Catalysed by diaminopimelate decarboxylase: MSMEI_4831, MSMEI_6037.

## Tryptophan biosynthesis, chorismate => tryptophan (module M00023, partly present)
1. Chorismate <=> Anthranilate. Chorismate + Ammonia <=> Anthranilate + Pyruvate + H2O (R00985, EC 4.1.3.27). Catalysed by anthranilate synthase component I: MSMEI_3135. Alternatively: Chorismate + L-Glutamine <=> Anthranilate + Pyruvate + L-Glutamate (R00986, EC 4.1.3.27). Catalysed by anthranilate synthase component I: MSMEI_3135.
2. Anthranilate <=> N-(5-Phospho-D-ribosyl)anthranilate. N-(5-Phospho-D-ribosyl)anthranilate + Diphosphate <=> Anthranilate + 5-Phospho-alpha-D-ribose 1-diphosphate (R01073, EC 2.4.2.18). Catalysed by anthranilate phosphoribosyltransferase: trpD (MSMEI_4159).
3. N-(5-Phospho-D-ribosyl)anthranilate <=> 1-(2-Carboxyphenylamino)-1-deoxy-D-ribulose 5-phosphate (R03509, EC 5.3.1.24). Catalysed by phosphoribosyl isomerase A: MSMEI_3127.
4. 1-(2-Carboxyphenylamino)-1-deoxy-D-ribulose 5-phosphate <=> Indoleglycerol phosphate. 1-(2-Carboxyphenylamino)-1-deoxy-D-ribulose 5-phosphate <=> Indoleglycerol phosphate + CO2 + H2O (R03508, EC 4.1.1.48). Catalysed by indole-3-glycerol phosphate synthase: trpC (MSMEI_3137).
5. Indoleglycerol phosphate <=> L-Tryptophan. L-Serine + Indoleglycerol phosphate <=> L-Tryptophan + D-Glyceraldehyde 3-phosphate + H2O (R02722, EC 4.2.1.20). Catalysed by tryptophan synthase alpha chain: trpA (MSMEI_3139); tryptophan synthase beta chain: trpB (MSMEI_3138); tryptophan synthase beta chain: MSMEI_3224.

## Glyoxylate cycle (module M00012, partly present)
1. Acetyl-CoA + Oxaloacetate <=> Citrate. Citrate + CoA <=> Acetyl-CoA + H2O + Oxaloacetate (R00351, EC 2.3.3.1, 2.3.3.5). Catalysed by citrate synthase: MSMEI_3940, gltA2 (MSMEI_5522), citA (MSMEI_5526); 2-methylcitrate synthase: gltA1 (MSMEI_6468).
2. Citrate <=> cis-Aconitate. Citrate <=> cis-Aconitate + H2O (R01325, EC 4.2.1.3). Catalysed by aconitate hydratase A / 2-methylisocitrate dehydratase: MSMEI_1081, acn (MSMEI_3062).
3. cis-Aconitate <=> Isocitrate. Isocitrate <=> cis-Aconitate + H2O (R01900, EC 4.2.1.3). Catalysed by aconitate hydratase A / 2-methylisocitrate dehydratase: MSMEI_1081, acn.
4. Isocitrate <=> Glyoxylate. Isocitrate <=> Succinate + Glyoxylate (R00479, EC 4.1.3.1). Catalysed by isocitrate/methylisocitrate lyase: icl (MSMEI_0889), aceAb (MSMEI_3618).
5. Acetyl-CoA + Glyoxylate <=> (S)-Malate. (S)-Malate + CoA <=> Acetyl-CoA + H2O + Glyoxylate (R00472, EC 2.3.3.9). Catalysed by malate synthase: glcB (MSMEI_3555).
6. (S)-Malate <=> Oxaloacetate. Reaction R00342. No gene is listed for this step.

## Trehalose biosynthesis, D-glucose-1P => trehalose (module M00565, partly present)
1. D-Glucose 1-phosphate <=> ADP-glucose. ATP + D-Glucose 1-phosphate <=> Diphosphate + ADP-glucose (R00948, EC 2.7.7.27). Catalysed by glucose-1-phosphate adenylyltransferase: glgC (MSMEI_4953).
2. ADP-glucose <=> Amylose. Reaction R02421. No gene is listed for this step.
3. Amylose <=> Starch (R02110, EC 2.4.1.18). Catalysed by 1,4-alpha-glucan branching enzyme: MSMEI_4790; 1,4-alpha-glucan branching enzyme: MSMEI_2289.
4. Starch <=> Maltodextrin. Starch + n H2O <=> (n+1) Maltodextrin (R11261, EC 3.2.1.68). Catalysed by isoamylase: glgX (MSMEI_3104), glgX (MSMEI_6335).
5. Maltodextrin <=> 1-alpha-D-[(1->4)-alpha-D-Glucosyl](n-1)-alpha-D-glucopyranoside (R01824, EC 5.4.99.15). Catalysed by (1->4)-alpha-D-glucan 1-alpha-D-glucosylmutase: treY (MSMEI_3103).
6. 1-alpha-D-[(1->4)-alpha-D-Glucosyl](n-1)-alpha-D-glucopyranoside <=> alpha,alpha-Trehalose. 1-alpha-D-[(1->4)-alpha-D-Glucosyl](n-1)-alpha-D-glucopyranoside + H2O <=> alpha,alpha-Trehalose + Maltodextrin (R11256, EC 3.2.1.141). Catalysed by maltooligosyltrehalose trehalohydrolase: treZ (MSMEI_3102).
